A KEGG organism pathway
Organism: Escherichia coli UM146 (Prokaryotes > Bacteria > Enterobacteria > Escherichia)
Genes are placed on KEGG's reference pathway by orthology. The organism may not use every step.

Genes:
  UM146_09060: 7-alpha-hydroxysteroid dehydrogenase [K00076; EC 1.1.1.159]

Compounds on the reference map, across all species:
Cholic acid; Glycocholate; Chenodeoxycholate; Lithocholic acid; Deoxycholic acid; Taurocholate; Chenodeoxycholoyl-CoA; Taurochenodeoxycholate; Glycochenodeoxycholate; Ursodiol; Murideoxycholate; Hyodeoxycholate; Ursocholate; 12-Epideoxycholic acid; alpha-Muricholate; Hyocholate; Vulpecholate; alpha-Phocaecholic acid; beta-Phocaecholate; Bitocholate; Isolithocholate; Isochenodeoxycholate; Isoursodeoxycholate; Allochenodeoxycholate; Avicholate; Haemulcholate; Allodeoxycholate; Ursodeoxycholoyl-CoA; beta-Muricholate; omega-Muricholate; Allocholic acid; 3beta,12alpha-Dihydroxy-5beta-cholanoate; Alloavicholate; Avideoxycholate; Cygnocholate; Lithocholoyl-CoA

Name of this pathway: Secondary bile acid biosynthesis - Escherichia coli UM146
KEGG pathway elu00121
Class: Metabolism > Lipid metabolism

The secondary bile acids are derived from the primary bile acids by the enzymatic action of intestinal bacteria through the process of deconjugation and dehydroxylation. The secondary bile acids in humans include deoxycholic acid and lithocholic acid, formed from the 7alpha-dehydroxylation of cholic acid and chenodeoxycholic acid, respectively.
